Purine metabolism in Corynebacterium kroppenstedtii DSM 44385
Subsystem of KBase model GCF_000023145.1, a genome-scale metabolic model of Corynebacterium kroppenstedtii DSM 44385. It holds 48 reactions and 37 genes.
The model file names no subsystems; reactions are grouped by the subsystem or pathway that their identifiers have in BiGG, VMH, KEGG or MetaCyc, so a group may be only a fragment of its pathway.

- ATP + AMP + H+ <-> 2 ADP in the cytosol. ATP:AMP phosphotransferase (EC 2.7.4.3), encoded by CKROP_RS08825. KEGG R00127.
- H+ + 5'-Phosphoribosyl-4-carboxy-5-aminoimidazole -> CO2 + AIR in the cytosol. 1-(5-Phospho-D-ribosyl)-5-amino-4-imidazolecarboxylate carboxy-lyase (EC 4.1.1.21), encoded by (CKROP_RS07550 and purE [CKROP_RS07545]) or CKROP_RS07550 or purE [CKROP_RS07545]. KEGG R04209.
- ATP + 5'-Phosphoribosylformylglycinamidine <-> ADP + Phosphate + H+ + AIR in the cytosol. 2-(Formamido)-N1-(5-phosphoribosyl)acetamidine cyclo-ligase (ADP-forming) (EC 6.3.3.1), encoded by purM [CKROP_RS01855]. KEGG R04208.
- 5-Hydroxy-2-oxo-4-ureido-2,5-dihydro-1H-imidazole-5-carboxylate -> CO2 + (R)-Allantoin in the cytosol. rxn04457, no gene assigned. KEGG R06605.
- H2O + Adenosine <-> D-Ribose + Adenine in the cytosol. Adenosine ribohydrolase (EC 3.2.2.1, 3.2.2.7, 3.2.2.8), encoded by CKROP_RS08525. KEGG R01245.
- H2O + Xanthosine <-> D-Ribose + XAN in the cytosol. Xanthosine ribohydrolase (EC 3.2.2.1, 3.2.2.8), encoded by CKROP_RS08525. KEGG R02143.
- H2O + Inosine <-> D-Ribose + HYXN in the cytosol. Inosine ribohydrolase (EC 3.2.2.1, 3.2.2.2, 3.2.2.8), encoded by CKROP_RS08525. KEGG R01770.
- H2O + Guanosine <-> D-Ribose + Guanine in the cytosol. Guanosine ribohydrolase (EC 3.2.2.1, 3.2.2.8), encoded by CKROP_RS08525. KEGG R01677.
- Phosphate + Guanosine <-> Guanine + Ribose 1-phosphate in the cytosol. guanosine:phosphate alpha-D-ribosyltransferase (EC 2.4.2.1, 2.4.2.15), encoded by deoD [CKROP_RS01940]. KEGG R02147.
- PRPP + Guanine -> PPi + H+ + GMP in the cytosol. GMP:diphosphate 5-phospho-alpha-D-ribosyltransferase (EC 2.4.2.22, 2.4.2.7, 2.4.2.8), encoded by hpt [CKROP_RS08165] or CKROP_RS04345. KEGG R01229.
- ATP + H+ + GMP <-> ADP + GDP in the cytosol. ATP:GMP phosphotransferase (EC 2.7.4.8), encoded by gmk [CKROP_RS04865]. KEGG R00332.
- Phosphate + Deoxyguanosine <-> Guanine + deoxyribose-1-phosphate in the cytosol. Deoxyguanosine:orthophosphate ribosyltransferase (EC 2.4.2.1, 2.4.2.4), encoded by deoD [CKROP_RS01940]. KEGG R01969.
- Phosphate + Deoxyadenosine <-> Adenine + deoxyribose-1-phosphate in the cytosol. Deoxyadenosine:orthophosphate ribosyltransferase (EC 2.4.2.1), encoded by deoD [CKROP_RS01940]. KEGG R02557.
- PRPP + Adenine -> PPi + AMP + H+ in the cytosol. AMP:diphosphate phospho-D-ribosyltransferase (EC 2.4.2.7, 2.4.2.8), encoded by CKROP_RS05050. KEGG R00190.
- Phosphate + Adenosine <-> Adenine + Ribose 1-phosphate in the cytosol. Adenosine:phosphate alpha-D-ribosyltransferase (EC 2.4.2.1), encoded by deoD [CKROP_RS01940]. KEGG R01561.
- Phosphate + Inosine <-> HYXN + Ribose 1-phosphate in the cytosol. inosine:phosphate alpha-D-ribosyltransferase (EC 2.4.2.1, 2.4.2.15), encoded by deoD [CKROP_RS01940]. KEGG R01863.
- PRPP + HYXN -> PPi + H+ + IMP in the cytosol. IMP:diphosphate phospho-D-ribosyltransferase (EC 2.4.2.8), encoded by hpt [CKROP_RS08165]. KEGG R01132.
- GTP + L-Aspartate + IMP -> Phosphate + GDP + 2 H+ + Adenylosuccinate in the cytosol. IMP:L-aspartate ligase (GDP-forming) (EC 6.3.4.4), encoded by CKROP_RS08560. KEGG R01135.
- Adenylosuccinate <-> AMP + Fumarate in the cytosol. N6-(1,2-dicarboxyethyl)AMP AMP-lyase (fumarate-forming) (EC 4.3.2.2), encoded by purB [CKROP_RS01765]. KEGG R01083.
- SAICAR <-> H+ + Fumarate + AICAR in the cytosol. 1-(5'-Phosphoribosyl)-5-amino-4-(N-succinocarboxamide)-imidazole AMP-lyase (EC 4.3.2.2), encoded by purB [CKROP_RS01765]. KEGG R04559.
- 10-Formyltetrahydrofolate + AICAR <-> Tetrahydrofolate + FAICAR in the cytosol. 10-Formyltetrahydrofolate:5'-phosphoribosyl-5-amino-4-imidazolecarboxamide formyltransferase (EC 2.1.2.3), encoded by purH [CKROP_RS02340]. KEGG R04560.
- 10-Formyltetrahydrofolate + GAR <-> H+ + Tetrahydrofolate + N-Formyl-GAR in the cytosol. 10-Formyltetrahydrofolate:5'-phosphoribosylglycinamide formyltransferase (EC 2.1.2.2), encoded by purN [CKROP_RS02335]. KEGG R04325.
- H2O + ATP + L-Glutamine + N-Formyl-GAR -> ADP + Phosphate + L-Glutamate + H+ + 5'-Phosphoribosylformylglycinamidine in the cytosol. 5'-Phosphoribosylformylglycinamide:L-glutamine amido-ligase (ADP-forming) (EC 6.3.5.3), encoded by purQ [CKROP_RS01820] and purL [CKROP_RS01825] and purS [CKROP_RS01815]. KEGG R04463.
- H2O + IMP <-> FAICAR in the cytosol. IMP 1,2-hydrolase (decyclizing) (EC 2.1.2.3, 3.5.4.10), encoded by purH [CKROP_RS02340]. KEGG R01127.
- H2O + NAD + IMP <-> NADH + H+ + XMP in the cytosol. IMP:NAD+ oxidoreductase (EC 1.1.1.205), encoded by guaB [CKROP_RS01540] and CKROP_RS00975. KEGG R01130.
- ATP + NH3 + XMP -> PPi + AMP + 3 H+ + GMP in the cytosol. Xanthosine-5'-phosphate:ammonia ligase (AMP-forming) (EC 6.3.4.1, 6.3.5.2), no gene assigned. KEGG R01230.
- Phosphate + Deoxyinosine <-> HYXN + deoxyribose-1-phosphate in the cytosol. Deoxyinosine:orthophosphate ribosyltransferase (EC 2.4.2.1, 2.4.2.4), encoded by deoD [CKROP_RS01940]. KEGG R02748.
- Phosphate + Xanthosine <-> XAN + Ribose 1-phosphate in the cytosol. Xanthosine:orthophosphate ribosyltransferase (EC 2.4.2.-, 2.4.2.1), encoded by deoD [CKROP_RS01940]. KEGG R02297.
- PRPP + XAN -> PPi + H+ + XMP in the cytosol. XMP:pyrophosphate phosphoribosyltransferase (EC 2.4.2.22, 2.4.2.8), encoded by hpt [CKROP_RS08165] or CKROP_RS04345. KEGG R02142.
- H2O + L-Glutamine + PRPP -> PPi + L-Glutamate + H+ + 5-Phosphoribosylamine in the cytosol. 5-phosphoribosylamine:diphosphate phospho-alpha-D-ribosyltransferase (glutamate-amidating) (EC 2.4.2.14), encoded by purF [CKROP_RS01850]. KEGG R01072.
- ATP + Glycine + 5-Phosphoribosylamine -> ADP + Phosphate + H+ + GAR in the cytosol. 5-Phospho-D-ribosylamine:glycine ligase (ADP-forming) (EC 6.3.4.13), encoded by purD [CKROP_RS01755]. KEGG R04144.
- ATP + GDP <-> ADP + GTP in the cytosol. ATP:GDP phosphotransferase (EC 2.7.4.6), encoded by ndk [CKROP_RS06730]. KEGG R00330.
- ATP + H+ + dGMP <-> ADP + dGDP in the cytosol. ATP:(d)GMP phosphotransferase (EC 2.7.4.12, 2.7.4.8), encoded by gmk [CKROP_RS04865]. KEGG R02090.
- ATP + dGDP <-> ADP + dGTP in the cytosol. ATP:dGDP phosphotransferase (EC 2.7.4.6), encoded by ndk [CKROP_RS06730]. KEGG R01857.
- H2O + dGTP <-> Deoxyguanosine + Triphosphate in the cytosol. dGTP triphosphohydrolase (EC 3.1.5.1), encoded by CKROP_RS03230. KEGG R01856.
- ATP + L-Aspartate + 5'-Phosphoribosyl-4-carboxy-5-aminoimidazole -> ADP + Phosphate + H+ + SAICAR in the cytosol. 1-(5-Phosphoribosyl)-5-amino-4-carboxyimidazole:L-aspartate ligase (ADP-forming) (EC 6.3.2.6), encoded by CKROP_RS01780. KEGG R04591.
- ATP + IDP <-> ADP + ITP in the cytosol. ATP:IDP phosphotransferase (EC 2.7.4.6), encoded by ndk [CKROP_RS06730]. KEGG R00722.
- H2O + ADPribose -> AMP + 2 H+ + ribose-5-phosphate in the cytosol. ADPribose ribophosphohydrolase (EC 3.6.1.-, 3.6.1.13, 3.6.1.21), encoded by CKROP_RS04210. KEGG R01054_C00117xC03736.
- ADP + trdrd -> H2O + dADP + trdox in the cytosol. 2'-Deoxyadenosine 5'-diphosphate:oxidized-thioredoxin 2'-oxidoreductase (EC 1.17.4.1), encoded by nrdF [CKROP_RS00085] and nrdF [CKROP_RS07005] and nrdI [CKROP_RS07020] and nrdE [CKROP_RS07015] and nrdI [CKROP_RS00080]. KEGG R02017.
- ATP + H+ + dAMP <-> ADP + dADP in the cytosol. ATP:dAMP phosphotransferase (EC 2.7.4.11, 2.7.4.3), encoded by CKROP_RS08825. KEGG R01547.
- ATP + dADP <-> ADP + dATP in the cytosol. ATP:dADP phosphotransferase (EC 2.7.4.6), encoded by ndk [CKROP_RS06730]. KEGG R01137.
- ATP + Sulfate <-> PPi + APS in the cytosol. ATP:sulfate adenylyltransferase (EC 2.7.7.4), encoded by cysD [CKROP_RS08355] or CKROP_RS08350. KEGG R00529.
- ATP + GTP <-> AMP + 2 H+ + Guanosine 5'-triphosphate,3'-diphosphate in the cytosol. ATP:GTP 3'-diphosphotransferase (EC 2.7.6.5), encoded by CKROP_RS05045. KEGG R00429.
- ATP -> PPi + H+ + cAMP in the cytosol. ATP diphosphate-lyase (cyclizing; 3',5'-cyclic-AMP-forming) (EC 4.6.1.1), encoded by CKROP_RS09720 or CKROP_RS09720. KEGG R00089.
- H2O + 2 H+ + Urea -> CO2 + 2 NH3 in the cytosol. Urea amidohydrolase (EC 3.5.1.5), encoded by (ureC [CKROP_RS03955] and CKROP_RS03965) or (CKROP_RS03950 and CKROP_RS10675). KEGG R00131.
- GDP + trdrd -> H2O + dGDP + trdox in the cytosol. 2'-Deoxyguanosine 5'-diphosphate:oxidized-thioredoxin 2'-oxidoreductase (EC 1.17.4.1), encoded by nrdF [CKROP_RS00085] and nrdF [CKROP_RS07005] and nrdI [CKROP_RS07020] and nrdE [CKROP_RS07015] and nrdI [CKROP_RS00080]. KEGG R02019.
- H2O + H+ + Deoxyadenosine -> NH3 + Deoxyinosine in the cytosol. Deoxyadenosine aminohydrolase (EC 3.5.4.4), encoded by CKROP_RS07690. KEGG R02556.
- H2O + H+ + Adenosine -> NH3 + Inosine in the cytosol. Adenosine aminohydrolase (EC 3.5.4.4), encoded by CKROP_RS07690. KEGG R01560.